urea cycle in Intestinibacter bartlettii DSM 16795
Subsystem of Generated by homology with MetaCyc database (JunGeng/Microbiota-D3), a genome-scale metabolic model of Intestinibacter bartlettii DSM 16795. It holds 3 reactions and 3 genes.

1. L-ornithine carbamoyltransferase;ornithine carbamoyltransferase, catabolic (ORNCARBAMTRANSFER-RXN), EC 2.1.3.3
   carbamoyl phosphate + L-ornithine ⇌ L-citrulline + H+ + phosphate  (system)
   Genes: argF

2. arginosuccinate synthetase;argininosuccinate synthase (ARGSUCCINSYN-RXN), EC 6.3.4.5
   ATP + L-aspartate + L-citrulline → AMP + L-arginino-succinate + diphosphate + H+  (system)
   Genes: NQ514_RS08910

3. argininosuccinate lyase;argininosuccinase (ARGSUCCINLYA-RXN), EC 4.3.2.1
   L-arginino-succinate ⇌ L-arginine + fumarate  (system)
   Genes: argH

Genes: NQ514_RS08910, argH, argF